264.27 (emmamglass/PATHGENN): Pyruvate metabolism
Organism: Francisella tularensis subsp. novicida
13 reactions and 15 genes.
The model file names no subsystems; reactions are grouped by the subsystem or pathway that their identifiers have in BiGG, VMH, KEGG or MetaCyc, so a group may be only a fragment of its pathway.
The model names genes by KEGG entries, such as ftd:AS84_254. These are probably homologs, not this organism's own genes.

- L-Malate + NAD <=> NADH + CO2 + Pyruvate in the cytosol. 'malic' enzyme (EC 1.1.1.38, 1.1.1.39), encoded by ftd:AS84_254 or cyi:CBM981_0512.
- 2 Cytochrome c3+ + L-Lactate <=> Pyruvate + 2 Cytochrome c2+ + 2 H+ in the cytosol. L-Lactate Dehydrogenase (Ferricytochrome) (EC 1.1.2.3), encoded by ftu:FTT_0303c or ftd:AS84_1534.
- H2O + NAD + 2-Oxopropanal <=> NADH + Pyruvate + 2 H+ in the cytosol. Aldehyde Dehydrogenase (EC 1.2.1.22, 1.2.1.23, 1.2.1.3), encoded by oce:GU3_06810.
- NTP + Pyruvate <=> NDP + Phosphoenolpyruvate + H+ in the cytosol. NTP:pyruvate O2-phosphotransferase (EC 2.7.1.40), encoded by ftn:FTN_1330.
- H2O + CO2 + Phosphoenolpyruvate <=> Phosphate + Oxaloacetate + H+ in the cytosol. Phosphoenolpyruvate Carboxylase (EC 4.1.1.31), encoded by fcn:FN3523_0203.
- ATP + Phosphate + Pyruvate => PPi + AMP + Phosphoenolpyruvate + 2 H+ in the cytosol. Ppdk (EC 2.7.9.1), encoded by ftw:FTW_1867.
- NAD + D-Lactate <=> NADH + Pyruvate + H+ in the cytosol. D-Lactate Dehydrogenase (EC 1.1.1.28), encoded by ftn:FTN_1757.
- (R)-S-Lactoylglutathione <=> 2-Oxopropanal + GSH in the cytosol. (R)-S-Lactoylglutathione methylglyoxal-lyase (isomerizing) (EC 4.4.1.5), encoded by ftn:FTN_1231 or cpor:BED41_12395.
- H2O + (R)-S-Lactoylglutathione <=> GSH + H+ + D-Lactate in the cytosol. Glyoxalase Ii (EC 3.1.2.6), encoded by srg:XF24_00487 or ftn:FTN_1370.
- H2O + 2-Oxopropanal => H+ + D-Lactate in the cytosol. (R)-Lactate Hydro-Lyase (EC 4.2.1.130), encoded by amyc:CU254_23335.
- ATP + Acetate => Acetyl adenylate + PPi in the cytosol. ATP:acetate adenylyltransferase (EC 6.2.1.1), encoded by ftn:FTN_0730.
- CoA + Acetyl adenylate <=> AMP + Acetyl-CoA + H+ in the cytosol. Acetyl Adenylate:Coa Acetyltransferase (EC 6.2.1.1), encoded by ftn:FTN_0730.
- L-Lactaldehyde + H2O + NAD <=> NADH + 2 H+ + L-Lactate in the cytosol. (S)-lactaldehyde:NAD+ oxidoreductase (EC 1.2.1.-, 1.2.1.21, 1.2.1.22), encoded by oce:GU3_06810.